Pathway: Metabolic pathways - Diaphorobacter sp. HDW4A (part 6 of 10)
KEGG pathway dih01100
Organism: Diaphorobacter sp. HDW4A (Prokaryotes > Bacteria > Betaproteobacteria > Diaphorobacter)
Derived from the reference map by orthology, which does not show that the pathway is active here.

[Pyridoxal phosphate biosynthesis, erythrose-4P => pyridoxal-P (module M00124, partly present)]
1. D-Erythrose 4-phosphate <=> 4-Phospho-D-erythronate. Reaction R01825. No gene is listed for this step.
2. 4-Phospho-D-erythronate <=> 2-Oxo-3-hydroxy-4-phosphobutanoate. Reaction R04210. No gene is listed for this step.
3. 2-Oxo-3-hydroxy-4-phosphobutanoate <=> O-Phospho-4-hydroxy-L-threonine. O-Phospho-4-hydroxy-L-threonine + 2-Oxoglutarate <=> 2-Oxo-3-hydroxy-4-phosphobutanoate + L-Glutamate (R05085, EC 2.6.1.52). Catalysed by phosphoserine aminotransferase: serC.
4. O-Phospho-4-hydroxy-L-threonine <=> 2-Amino-3-oxo-4-phosphonooxybutyrate. O-Phospho-4-hydroxy-L-threonine + NAD+ <=> 2-Amino-3-oxo-4-phosphonooxybutyrate + NADH + H+ (R05681, EC 1.1.1.262). Catalysed by 4-hydroxythreonine-4-phosphate dehydrogenase: pdxA (G7047_17300).
5. 2-Amino-3-oxo-4-phosphonooxybutyrate <=> 3-Amino-2-oxopropyl phosphate. 2-Amino-3-oxo-4-phosphonooxybutyrate <=> 3-Amino-2-oxopropyl phosphate + CO2 (R07406, EC 1.1.1.262). Catalysed by 4-hydroxythreonine-4-phosphate dehydrogenase: pdxA.
6. 3-Amino-2-oxopropyl phosphate <=> Pyridoxine phosphate. 3-Amino-2-oxopropyl phosphate + 1-Deoxy-D-xylulose 5-phosphate <=> Pyridoxine phosphate + Orthophosphate + 2 H2O (R05838, EC 2.6.99.2). Catalysed by pyridoxine 5-phosphate synthase: G7047_01230.
7. Pyridoxine phosphate <=> Pyridoxal phosphate. Pyridoxine phosphate + Oxygen <=> Hydrogen peroxide + Pyridoxal phosphate (R00278, EC 1.4.3.5). Catalysed by pyridoxamine 5'-phosphate oxidase: pdxH (G7047_10500).

[Homoprotocatechuate degradation, homoprotocatechuate => 2-oxohept-3-enedioate (module M00533, partly present)]
1. 3,4-Dihydroxyphenylacetate <=> 2-Hydroxy-5-carboxymethylmuconate semialdehyde. Reaction R03303. No gene is listed for this step.
2. 2-Hydroxy-5-carboxymethylmuconate semialdehyde <=> 5-Carboxymethyl-2-hydroxymuconate. 2-Hydroxy-5-carboxymethylmuconate semialdehyde + NAD+ + H2O <=> 5-Carboxymethyl-2-hydroxymuconate + NADH + H+ (R04418, EC 1.1.1.312, 1.2.1.60). Catalysed by 5-carboxymethyl-2-hydroxymuconic-semialdehyde dehydrogenase: hpaE (G7047_25005); 2-hydroxy-4-carboxymuconate semialdehyde hemiacetal dehydrogenase: G7047_27845.
3. 5-Carboxymethyl-2-hydroxymuconate <=> 5-Carboxy-2-oxohept-3-enedioate (R04379, EC 5.3.3.10). Catalysed by 5-carboxymethyl-2-hydroxymuconate isomerase: G7047_24990, G7047_29095.
4. 5-Carboxy-2-oxohept-3-enedioate <=> 2-Hydroxyhepta-2,4-dienedioate. 5-Carboxy-2-oxohept-3-enedioate <=> 2-Hydroxyhepta-2,4-dienedioate + CO2 (R04380, EC 4.1.1.68). Catalysed by 5-oxopent-3-ene-1,2,5-tricarboxylate decarboxylase / 2-hydroxyhepta-2,4-diene-1,7-dioate isomerase: G7047_25010, G7047_25015.
5. 2-Hydroxyhepta-2,4-dienedioate <=> 2-Oxohept-3-enedioate. 2-Oxohept-3-enedioate <=> 2-Hydroxyhepta-2,4-dienedioate (R04134, EC 5.3.3.-). Catalysed by 5-oxopent-3-ene-1,2,5-tricarboxylate decarboxylase / 2-hydroxyhepta-2,4-diene-1,7-dioate isomerase: G7047_25010, G7047_25015.

[Benzoate degradation, cyclohexanecarboxylic acid =>pimeloyl-CoA (module M00540, partly present)]
1. Cyclohexane-1-carboxylate <=> Cyclohexane-1-carbonyl-CoA. Cyclohexane-1-carboxylate + CoA + ATP <=> Cyclohexane-1-carbonyl-CoA + AMP + Diphosphate (R05620, EC 6.2.1.-). Catalysed by cyclohexanecarboxylate-CoA ligase: aliA (G7047_24805).
2. Cyclohexane-1-carbonyl-CoA <=> Cyclohex-1-ene-1-carbonyl-CoA. Cyclohexane-1-carbonyl-CoA + Acceptor <=> Cyclohex-1-ene-1-carbonyl-CoA + Reduced acceptor (R05619, EC 1.3.-.-). Catalysed by cyclohexanecarboxyl-CoA dehydrogenase: aliB (G7047_24810).
3. Cyclohex-1-ene-1-carbonyl-CoA <=> 2-Hydroxycyclohexane-1-carbonyl-CoA. Reaction R05600. No gene is listed for this step.
4. 2-Hydroxycyclohexane-1-carbonyl-CoA <=> 2-Oxocyclohexane-1-carbonyl-CoA. 2-Hydroxycyclohexane-1-carbonyl-CoA + NAD+ <=> 2-Oxocyclohexane-1-carbonyl-CoA + NADH + H+ (R05582, EC 1.1.1.-). Catalysed by 2-hydroxycyclohexanecarboxyl-CoA dehydrogenase: badH (G7047_24820).
5. 2-Oxocyclohexane-1-carbonyl-CoA <=> Pimeloyl-CoA. 2-Oxocyclohexane-1-carbonyl-CoA + H2O <=> Pimeloyl-CoA (R05592, EC 3.1.2.-). Catalysed by 2-ketocyclohexanecarboxyl-CoA hydrolase: badI (G7047_24815).

[Purine degradation, xanthine => urea (module M00546, partly present)]
1. Xanthine <=> Urate. Reaction R02103 (xdhA, xdhB), as in step 7 of module M00958.
2. Urate <=> 5-Hydroxyisourate. Urate + NADH + H+ + Oxygen <=> 5-Hydroxyisourate + NAD+ + H2O (R09514, EC 1.14.13.113). Catalysed by FAD-dependent urate hydroxylase: G7047_24655.
3. 5-Hydroxyisourate <=> 5-Hydroxy-2-oxo-4-ureido-2,5-dihydro-1H-imidazole-5-carboxylate. 5-Hydroxyisourate + H2O <=> 5-Hydroxy-2-oxo-4-ureido-2,5-dihydro-1H-imidazole-5-carboxylate (R06601, EC 3.5.2.17). Catalysed by 5-hydroxyisourate hydrolase: uraH (G7047_01860).
4. 5-Hydroxy-2-oxo-4-ureido-2,5-dihydro-1H-imidazole-5-carboxylate <=> (S)-Allantoin. Reaction R06604. No gene is listed for this step.
5. (S)-Allantoin <=> Allantoate. (S)-Allantoin + H2O <=> Allantoate (R02425, EC 3.5.2.5). Catalysed by allantoinase: puuE (G7047_01850).
6. Allantoate <=> Urea. Reaction R02422. No gene is listed for this step.

[GABA (gamma-Aminobutyrate) shunt (module M00027, partly present)]
1. L-Glutamate <=> 4-Aminobutanoate. Reaction R00261. No gene is listed for this step.
2. 4-Aminobutanoate <=> Succinate semialdehyde. 4-Aminobutanoate + 2-Oxoglutarate <=> Succinate semialdehyde + L-Glutamate (R01648, EC 2.6.1.19). Catalysed by 4-aminobutyrate aminotransferase: gabT (G7047_12660); 4-aminobutyrate aminotransferase / (S)-3-amino-2-methylpropionate transaminase / 5-aminovalerate transaminase: G7047_24070.
3. Succinate semialdehyde <=> Succinate. Succinate semialdehyde + NAD+ + H2O <=> Succinate + NADH + H+ (R00713, EC 1.2.1.16). Catalysed by succinate-semialdehyde dehydrogenase / glutarate-semialdehyde dehydrogenase: G7047_04760, G7047_09075, G7047_09470, G7047_12665, G7047_16065. Alternatively: Succinate semialdehyde + NADP+ + H2O <=> Succinate + NADPH + H+ (R00714, EC 1.2.1.16, 1.2.1.79). Catalysed by succinate-semialdehyde dehydrogenase / glutarate-semialdehyde dehydrogenase: G7047_04760, G7047_09075, G7047_09470, G7047_12665, G7047_16065.

[C1-unit interconversion, prokaryotes (module M00140, partly present)]
1. Tetrahydrofolate <=> 5,10-Methylenetetrahydrofolate. Reaction R00945 (G7047_06450), as in step 1 of module M00346.
2. 5,10-Methylenetetrahydrofolate <=> 5,10-Methenyltetrahydrofolate. 5,10-Methylenetetrahydrofolate + NADP+ <=> 5,10-Methenyltetrahydrofolate + NADPH (R01220, EC 1.5.1.5). Catalysed by methylenetetrahydrofolate dehydrogenase (NADP+) / methenyltetrahydrofolate cyclohydrolase: folD (G7047_10140).
3. 5,10-Methenyltetrahydrofolate <=> 10-Formyltetrahydrofolate. 5,10-Methenyltetrahydrofolate + H2O <=> 10-Formyltetrahydrofolate + H+ (R01655, EC 3.5.4.9). Catalysed by methylenetetrahydrofolate dehydrogenase (NADP+) / methenyltetrahydrofolate cyclohydrolase: folD.
4. 10-Formyltetrahydrofolate <=> Tetrahydrofolate. Reaction R00943. No gene is listed for this step.

[Isoleucine biosynthesis, pyruvate => 2-oxobutanoate (module M00535, partly present)]
1. Pyruvate <=> (R)-2-Methylmalate. Reaction R07399. No gene is listed for this step.
2. (R)-2-Methylmalate <=> 2-Methylmaleate. (R)-2-Methylmalate <=> 2-Methylmaleate + H2O (R03896, EC 4.2.1.35). Catalysed by 3-isopropylmalate/(R)-2-methylmalate dehydratase large subunit: leuC; 3-isopropylmalate/(R)-2-methylmalate dehydratase small subunit: leuD.
3. 2-Methylmaleate <=> D-erythro-3-Methylmalate. 2-Methylmaleate + H2O <=> D-erythro-3-Methylmalate (R03898, EC 4.2.1.35). Catalysed by 3-isopropylmalate/(R)-2-methylmalate dehydratase large subunit: leuC; 3-isopropylmalate/(R)-2-methylmalate dehydratase small subunit: leuD.
4. D-erythro-3-Methylmalate <=> 2-Oxobutanoate. 2-Oxobutanoate + CO2 + NADH + H+ <=> D-erythro-3-Methylmalate + NAD+ (R00994, EC 1.1.1.85). Catalysed by 3-isopropylmalate dehydrogenase: leuB.

[Galacturonate degradation, bacteria, galacturonate => pyruvate + glyceraldehyde-3P (module M00631, partly present)]
1. D-Galacturonate <=> D-Tagaturonate. Reaction R01983. No gene is listed for this step.
2. D-Tagaturonate <=> D-Altronate. D-Altronate + NAD+ <=> D-Tagaturonate + NADH + H+ (R02555, EC 1.1.1.58). Catalysed by tagaturonate reductase: G7047_29725.
3. D-Altronate <=> 2-Dehydro-3-deoxy-D-gluconate. Reaction R01540. No gene is listed for this step.
4. 2-Dehydro-3-deoxy-D-gluconate <=> 2-Dehydro-3-deoxy-6-phospho-D-gluconate. ATP + 2-Dehydro-3-deoxy-D-gluconate <=> ADP + 2-Dehydro-3-deoxy-6-phospho-D-gluconate (R01541, EC 2.7.1.45). Catalysed by 2-dehydro-3-deoxygluconokinase: G7047_29715.
5. 2-Dehydro-3-deoxy-6-phospho-D-gluconate <=> Pyruvate + D-Glyceraldehyde 3-phosphate. Reaction R05605 (eda), as in step 4 of module M00008.

[Thiamine salvage pathway, HMP/HET => TMP (module M00899, partly present)]
1. 5-(2-Hydroxyethyl)-4-methylthiazole <=> 4-Methyl-5-(2-phosphooxyethyl)thiazole. Reaction R04448. No gene is listed for this step.
2. New starting compound: 4-Amino-5-hydroxymethyl-2-methylpyrimidine <=> 4-Amino-2-methyl-5-(phosphooxymethyl)pyrimidine. ATP + 4-Amino-5-hydroxymethyl-2-methylpyrimidine <=> ADP + 4-Amino-2-methyl-5-(phosphooxymethyl)pyrimidine (R03471, EC 2.7.1.49). Catalysed by hydroxymethylpyrimidine/phosphomethylpyrimidine kinase: thiD, G7047_28380.
3. 4-Amino-2-methyl-5-(phosphooxymethyl)pyrimidine <=> 4-Amino-5-hydroxymethyl-2-methylpyrimidine diphosphate. Reaction R04509 (thiD, G7047_28380), as in step 7 of module M00895.
4. 4-Amino-5-hydroxymethyl-2-methylpyrimidine diphosphate + 4-Methyl-5-(2-phosphooxyethyl)thiazole <=> Thiamin monophosphate. 4-Amino-5-hydroxymethyl-2-methylpyrimidine diphosphate + 4-Methyl-5-(2-phosphooxyethyl)thiazole <=> Diphosphate + Thiamin monophosphate (R03223, EC 2.5.1.3). Catalysed by thiamine-phosphate pyrophosphorylase: thiE.

[C10-C20 isoprenoid biosynthesis, bacteria (module M00364, partly present)]
1. Dimethylallyl diphosphate + Isopentenyl diphosphate <=> Geranyl diphosphate. Dimethylallyl diphosphate + Isopentenyl diphosphate <=> Diphosphate + Geranyl diphosphate (R01658, EC 2.5.1.1). Catalysed by farnesyl diphosphate synthase: G7047_16010.
2. Geranyl diphosphate + Isopentenyl diphosphate <=> trans,trans-Farnesyl diphosphate. Geranyl diphosphate + Isopentenyl diphosphate <=> Diphosphate + trans,trans-Farnesyl diphosphate (R02003, EC 2.5.1.10). Catalysed by farnesyl diphosphate synthase: G7047_16010.
3. trans,trans-Farnesyl diphosphate + Isopentenyl diphosphate <=> Geranylgeranyl diphosphate. Reaction R02061. No gene is listed for this step.

[Propanoyl-CoA metabolism, propanoyl-CoA => succinyl-CoA (module M00741, partly present)]
1. Propanoyl-CoA <=> (S)-Methylmalonyl-CoA. ATP + Propanoyl-CoA + HCO3- <=> ADP + Orthophosphate + (S)-Methylmalonyl-CoA (R01859, EC 6.4.1.3). Catalysed by propionyl-CoA carboxylase alpha subunit: G7047_08215; propionyl-CoA carboxylase beta subunit: G7047_08210; acetyl-CoA/propionyl-CoA/long-chain acyl-CoA carboxylase, biotin carboxylase, biotin carboxyl carrier protein: G7047_19920.
2. (S)-Methylmalonyl-CoA <=> (R)-Methylmalonyl-CoA. Reaction R02765. No gene is listed for this step.
3. (R)-Methylmalonyl-CoA <=> Succinyl-CoA (R00833, EC 5.4.99.2). Catalysed by methylmalonyl-CoA mutase: scpA (G7047_08200); methylmalonyl-CoA mutase, N-terminal domain: G7047_08715; methylmalonyl-CoA mutase, C-terminal domain: G7047_08710.

[GDP-DDmanHep biosynthesis, sedoheptulose-7P => GDP-DDmanHep (module M01028, partly present)]
1. Sedoheptulose 7-phosphate <=> D-glycero-alpha-D-manno-Heptose 7-phosphate (R09769, EC 5.3.1.28). Catalysed by D-sedoheptulose 7-phosphate isomerase: G7047_20395.
2. D-glycero-alpha-D-manno-Heptose 7-phosphate <=> D-glycero-alpha-D-manno-Heptose 1,7-bisphosphate. Reaction R09770. No gene is listed for this step.
3. D-glycero-alpha-D-manno-Heptose 1,7-bisphosphate <=> D-glycero-alpha-D-manno-Heptose 1-phosphate. D-glycero-alpha-D-manno-Heptose 1,7-bisphosphate + H2O <=> D-glycero-alpha-D-manno-Heptose 1-phosphate + Orthophosphate (R09771, EC 3.1.3.83). Catalysed by D-glycero-D-manno-heptose 1,7-bisphosphate phosphatase: gmhB (G7047_19610).
4. D-glycero-alpha-D-manno-Heptose 1-phosphate <=> GDP-D-glycero-alpha-D-manno-heptose. Reaction R09772. No gene is listed for this step.

[UDP-Xyl/L-Ara biosynthesis, UDP-Glc => UDP-Xyl => UDP-L-Ala (module M00997, partly present)]
1. UDP-glucose <=> UDP-glucuronate. UDP-glucose + H2O + 2 NAD+ <=> UDP-glucuronate + 2 NADH + 2 H+ (R00286, EC 1.1.1.22). Catalysed by UDPglucose 6-dehydrogenase: G7047_01275.
2. UDP-glucuronate <=> UDP-D-xylose. UDP-glucuronate <=> UDP-D-xylose + CO2 (R01384, EC 4.1.1.35). Catalysed by UDP-glucuronate decarboxylase: G7047_06135.
3. UDP-D-xylose <=> UDP-L-arabinose. Reaction R01473. No gene is listed for this step.

[Dimethylsulfoniopropionate (DMSP) degradation, demethylation pathway, DMSP => methanethiol (module M00990, partly present)]
1. S,S-Dimethyl-beta-propiothetin <=> 3-(Methylthio)propanoate. Reaction R10333. No gene is listed for this step.
2. 3-(Methylthio)propanoate <=> 3-(Methylthio)propanoyl-CoA. ATP + 3-(Methylthio)propanoate + CoA <=> AMP + Diphosphate + 3-(Methylthio)propanoyl-CoA (R10820, EC 6.2.1.44). Catalysed by 3-(methylthio)propionyl---CoA ligase: G7047_05915, G7047_08785, G7047_15110.
3. 3-(Methylthio)propanoyl-CoA <=> 3-(Methylthio)acryloyl-CoA. 3-(Methylthio)propanoyl-CoA + Acceptor <=> 3-(Methylthio)acryloyl-CoA + Reduced acceptor (R11130, EC 1.3.99.41). Catalysed by 3-(methylsulfanyl)propanoyl-CoA dehydrogenase: G7047_03890, G7047_07020, G7047_19180.
4. 3-(Methylthio)acryloyl-CoA <=> Methanethiol + Acetaldehyde. Reaction R10936. No gene is listed for this step.

[Further reactions]
3-Oxopropanoate <=> 3-Hydroxypropanoate. 3-Hydroxypropanoate + NADP+ <=> 3-Oxopropanoate + NADPH + H+ (R09289, EC 1.1.1.-). Catalysed by 3-hydroxypropanoate dehydrogenase: G7047_08860.
3-Hydroxypropionyl-CoA <=> Propenoyl-CoA. 3-Hydroxypropionyl-CoA <=> Propenoyl-CoA + H2O (R03045, EC 4.2.1.17). Catalysed by enoyl-CoA hydratase: G7047_08445, G7047_28230.
Propenoyl-CoA <=> Propanoyl-CoA. Propanoyl-CoA + NADP+ <=> Propenoyl-CoA + NADPH + H+ (R00919, EC 1.3.1.-). Catalysed by acrylyl-CoA reductase (NADPH): G7047_04710, G7047_15345, G7047_15430.
3-Methylfumaryl-CoA <=> (3S)-Citramalyl-CoA. 3-Methylfumaryl-CoA + H2O <=> (3S)-Citramalyl-CoA (R09282, EC 4.2.1.153). Catalysed by 3-methylfumaryl-CoA hydratase: G7047_08595, G7047_22695, G7047_24165, G7047_26170.
3-Oxo-OPC8-CoA <=> OPC6-CoA. OPC6-CoA + Acetyl-CoA <=> CoA + 3-Oxo-OPC8-CoA (R07891, EC 2.3.1.16). Catalysed by acetyl-CoA acyltransferase: G7047_19165, G7047_20910.
3-Oxo-OPC6-CoA <=> OPC4-CoA. OPC4-CoA + Acetyl-CoA <=> CoA + 3-Oxo-OPC6-CoA (R07895, EC 2.3.1.16). Catalysed by acetyl-CoA acyltransferase: G7047_19165, G7047_20910.
3-Oxo-OPC4-CoA <=> (+)-7-Isojasmonic acid CoA. (+)-7-Isojasmonic acid CoA + Acetyl-CoA <=> CoA + 3-Oxo-OPC4-CoA (R07899, EC 2.3.1.16). Catalysed by acetyl-CoA acyltransferase: G7047_19165, G7047_20910.
Acetoacetyl-CoA <=> (R)-3-Hydroxybutanoyl-CoA. (R)-3-Hydroxybutanoyl-CoA + NADP+ <=> Acetoacetyl-CoA + NADPH + H+ (R01977, EC 1.1.1.36). Catalysed by acetoacetyl-CoA reductase: phbB (G7047_09295).
2-Oxoglutarate <=> L-Glutamate. L-Glutamate + NADP+ + H2O <=> 2-Oxoglutarate + Ammonia + NADPH + H+ (R00248, EC 1.4.1.13, 1.4.1.3, 1.4.1.4). Catalysed by glutamate dehydrogenase (NAD(P)+): G7047_24295; glutamate dehydrogenase (NADP+): gdhA (G7047_16325); glutamate synthase (NADPH) large chain: G7047_18045; glutamate synthase (NADPH) small chain: G7047_18040.
D-Erythrose 4-phosphate + Glycerone phosphate <=> Sedoheptulose 1,7-bisphosphate. Sedoheptulose 1,7-bisphosphate <=> Glycerone phosphate + D-Erythrose 4-phosphate (R01829, EC 4.1.2.13). Catalysed by fructose-bisphosphate aldolase, class II: G7047_26605.
Geranylgeranyl diphosphate <=> Prephytoene diphosphate. 2 Geranylgeranyl diphosphate <=> Diphosphate + Prephytoene diphosphate (R02065, EC 2.5.1.32). Catalysed by 15-cis-phytoene synthase: hpnD (G7047_03020).
Prephytoene diphosphate <=> 15-cis-Phytoene. Prephytoene diphosphate <=> Diphosphate + 15-cis-Phytoene (R04218, EC 2.5.1.32). Catalysed by 15-cis-phytoene synthase: hpnD.
trans-Anhydromevalonate 5-phosphate <=> Isopentenyl phosphate. trans-Anhydromevalonate 5-phosphate <=> Isopentenyl phosphate + CO2 (R12895, EC 4.1.1.126). Catalysed by flavin prenyltransferase: G7047_01410.
5-Aminopentanoate <=> 5-Oxopentanoate. 5-Aminopentanoate + 2-Oxoglutarate <=> 5-Oxopentanoate + L-Glutamate (R02274, EC 2.6.1.48). Catalysed by 4-aminobutyrate aminotransferase / (S)-3-amino-2-methylpropionate transaminase / 5-aminovalerate transaminase: G7047_24070.
5-Oxopentanoate <=> Glutarate. 5-Oxopentanoate + NAD+ + H2O <=> Glutarate + NADH + H+ (R02401, EC 1.2.1.20). Catalysed by succinate-semialdehyde dehydrogenase / glutarate-semialdehyde dehydrogenase: G7047_04760, G7047_09075, G7047_09470, G7047_12665, G7047_16065.
Glutarate <=> Glutaryl-CoA. Glutarate + Succinyl-CoA <=> Glutaryl-CoA + Succinate (R13035, EC 2.8.3.-). Catalysed by glutaryl-CoA transferase: G7047_10350, G7047_15470, G7047_23850.
Glutaryl-CoA <=> Crotonoyl-CoA. Glutaryl-CoA + Electron-transferring flavoprotein <=> Crotonoyl-CoA + Reduced electron-transferring flavoprotein + CO2 (R02488, EC 1.3.8.6). Catalysed by glutaryl-CoA dehydrogenase: G7047_07695, G7047_15465.
1,4-Dihydroxy-2-naphthoyl-CoA <=> 1,4-Dihydroxy-2-naphthoate. 1,4-Dihydroxy-2-naphthoyl-CoA + H2O <=> 1,4-Dihydroxy-2-naphthoate + CoA (R07262, EC 3.1.2.28). Catalysed by 1,4-dihydroxy-2-naphthoyl-CoA hydrolase: G7047_23770.
L-Lysine <=> D-Lysine (R00460, EC 5.1.1.10). Catalysed by amino-acid racemase: G7047_22100.
Delta1-Piperideine-2-carboxylate <=> L-Pipecolate. L-Pipecolate + NADP+ <=> Delta1-Piperideine-2-carboxylate + NADPH + H+ (R02203, EC 1.5.1.21). Catalysed by delta1-piperideine-2-carboxylate reductase: G7047_15045.
L-Pipecolate <=> (S)-2,3,4,5-Tetrahydropyridine-2-carboxylate. (S)-2,3,4,5-Tetrahydropyridine-2-carboxylate <=> L-Pipecolate (R08414). Catalysed by L-pipecolate oxidase: G7047_09610.
L-2-Aminoadipate <=> 2-Oxoadipate. L-2-Aminoadipate + 2-Oxoglutarate <=> 2-Oxoadipate + L-Glutamate (R01939, EC 2.6.1.39). Catalysed by 2-aminoadipate transaminase: G7047_03600, G7047_27320.
2-Phosphoglycolate <=> Glycolate. 2-Phosphoglycolate + H2O <=> Glycolate + Orthophosphate (R01334, EC 3.1.3.18). Catalysed by phosphoglycolate phosphatase: G7047_01110, G7047_20785.
Glycolate + Oxygen <=> Glyoxylate + Hydrogen peroxide (R00475, EC 1.1.3.15). Catalysed by glycolate dehydrogenase FAD-linked subunit: G7047_20330; glycolate dehydrogenase FAD-binding subunit: glcE (G7047_24885); glycolate dehydrogenase iron-sulfur subunit: glcF (G7047_24890).
Glyoxylate + L-Glutamate <=> 2-Oxoglutarate + Glycine. Glycine + 2-Oxoglutarate <=> Glyoxylate + L-Glutamate (R00372, EC 2.6.1.44, 2.6.1.-). Catalysed by alanine-glyoxylate transaminase / serine-glyoxylate transaminase / serine-pyruvate transaminase: G7047_21610; 2-aminoadipate transaminase: G7047_03600, G7047_27320.
Glyoxylate <=> Glycine. L-Alanine + Glyoxylate <=> Pyruvate + Glycine (R00369, EC 2.6.1.44, 2.6.1.-). Catalysed by alanine-glyoxylate transaminase / serine-glyoxylate transaminase / serine-pyruvate transaminase: G7047_21610; 2-aminoadipate transaminase: G7047_03600, G7047_27320.
Hydroxypyruvate <=> D-Glycerate. D-Glycerate + NADP+ <=> Hydroxypyruvate + NADPH + H+ (R01392, EC 1.1.1.79, 1.1.1.81). Catalysed by glyoxylate/hydroxypyruvate/2-ketogluconate reductase: G7047_13975; glyoxylate/hydroxypyruvate reductase: G7047_06010, G7047_22220, G7047_27545.
Uridine <=> alpha-D-Ribose 1-phosphate. Uridine + Orthophosphate <=> Uracil + alpha-D-Ribose 1-phosphate (R01876, EC 2.4.2.2). Catalysed by purine/pyrimidine-nucleoside phosphorylase: G7047_14085.
Demethylmenaquinol <=> Menaquinol. Demethylmenaquinol + S-Adenosyl-L-methionine <=> Menaquinol + S-Adenosyl-L-homocysteine (R09736, EC 2.1.1.163). Catalysed by demethylmenaquinone methyltransferase / 2-methoxy-6-polyprenyl-1,4-benzoquinol methylase: ubiE.
5-Methoxy-2-methyl-3-(all-trans-polyprenyl)benzene-1,4-diol <=> 3-Demethylubiquinol. 5-Methoxy-2-methyl-3-(all-trans-polyprenyl)benzene-1,4-diol + Reduced acceptor + Oxygen <=> 3-Demethylubiquinol + Acceptor + H2O (R12067, EC 1.14.99.60). Catalysed by 3-demethoxyubiquinol 3-hydroxylase: coq7 (G7047_18415).
p-Tolualdehyde <=> Toluate. p-Tolualdehyde + NADP+ + H2O <=> Toluate + NADPH + H+ (R05289, EC 1.2.1.28). Catalysed by benzaldehyde dehydrogenase (NAD): G7047_21875.
2-Methylbenzaldehyde <=> o-Toluate. 2-Methylbenzaldehyde + NADP+ + H2O <=> o-Toluate + NADPH + H+ (R05663, EC 1.2.1.28). Catalysed by benzaldehyde dehydrogenase (NAD): G7047_21875.
3-Methylbenzaldehyde <=> m-Methylbenzoate. 3-Methylbenzaldehyde + NADP+ + H2O <=> m-Methylbenzoate + NADPH + H+ (R05664, EC 1.2.1.28). Catalysed by benzaldehyde dehydrogenase (NAD): G7047_21875.
2-(1,2-Epoxy-1,2-dihydrophenyl)acetyl-CoA <=> 2-Oxepin-2(3H)-ylideneacetyl-CoA (R09837, EC 5.3.3.18). Catalysed by 2-(1,2-epoxy-1,2-dihydrophenyl)acetyl-CoA isomerase: G7047_06185, G7047_10405.
3-Oxo-5,6-dehydrosuberyl-CoA <=> 5-Carboxy-2-pentenoyl-CoA. 3-Oxo-5,6-dehydrosuberyl-CoA + CoA <=> 5-Carboxy-2-pentenoyl-CoA + Acetyl-CoA (R09839, EC 2.3.1.223). Catalysed by 2-(1,2-epoxy-1,2-dihydrophenyl)acetyl-CoA isomerase: G7047_06185, G7047_10405.
5-Carboxy-2-pentenoyl-CoA <=> (3S)-3-Hydroxyadipyl-CoA. 5-Carboxy-2-pentenoyl-CoA + H2O <=> (3S)-3-Hydroxyadipyl-CoA (R06942, EC 4.2.1.17). Catalysed by enoyl-CoA hydratase: G7047_08445, G7047_28230.
(3S)-3-Hydroxyadipyl-CoA <=> 3-Oxoadipyl-CoA. (3S)-3-Hydroxyadipyl-CoA + NAD+ <=> 3-Oxoadipyl-CoA + NADH + H+ (R06941, EC 1.1.1.157). Catalysed by 3-hydroxybutyryl-CoA dehydrogenase: G7047_11600, G7047_20025.
3-Oxoadipyl-CoA <=> Succinyl-CoA. Succinyl-CoA + Acetyl-CoA <=> CoA + 3-Oxoadipyl-CoA (R00829, EC 2.3.1.16). Catalysed by acetyl-CoA acyltransferase: G7047_19165, G7047_20910.
3,4-Dihydroxy-L-phenylalanine <=> 4,5-seco-Dopa. 3,4-Dihydroxy-L-phenylalanine + Oxygen <=> 4,5-seco-Dopa (R08836, EC 1.13.11.-). Catalysed by 4,5-DOPA dioxygenase extradiol: ygiD (G7047_12075), ygiD (G7047_20620).
Coproporphyrin III <=> Fe-coproporphyrin III. Fe-coproporphyrin III + 2 H+ <=> Coproporphyrin III + Fe2+ (R11329, EC 4.99.1.9). Catalysed by protoporphyrin/coproporphyrin ferrochelatase: G7047_06325.
Pyruvate <=> L-Alanine. L-Alanine + 2-Oxoglutarate <=> Pyruvate + L-Glutamate (R00258, EC 2.6.1.2). Catalysed by alanine-synthesizing transaminase: G7047_01505.
N-Acetyl-L-citrulline <=> L-Citrulline. N-Acetyl-L-citrulline + H2O <=> Acetate + L-Citrulline (R09107, EC 3.5.1.16). Catalysed by acetylornithine deacetylase: argE, G7047_05980.
Anthraniloyl-CoA <=> 2-Methylquinolin-4-ol. Anthraniloyl-CoA + 2 Malonyl-CoA <=> 2-Methylquinolin-4-ol + 3 CO2 + 3 CoA (R12049, EC 2.3.1.-). Catalysed by acyl carrier protein: acpP (G7047_01165), G7047_14485, G7047_14490.
Indoleglycerol phosphate <=> Indole. Indoleglycerol phosphate <=> Indole + D-Glyceraldehyde 3-phosphate (R02340, EC 4.2.1.20). Catalysed by tryptophan synthase alpha chain: G7047_01335; tryptophan synthase beta chain: trpB.
Acetate <=> Acetyl-CoA. ATP + Acetate + CoA <=> AMP + Diphosphate + Acetyl-CoA (R00235, EC 6.2.1.1). Catalysed by acetyl-CoA synthetase: acs (G7047_03310), G7047_22285, G7047_28890.
D-Glucose 1-phosphate <=> UDP-glucose. UTP + D-Glucose 1-phosphate <=> Diphosphate + UDP-glucose (R00289, EC 2.7.7.9). Catalysed by UTP--glucose-1-phosphate uridylyltransferase: galU (G7047_15365).
L-Gulonate <=> L-Gulono-1,4-lactone. L-Gulono-1,4-lactone + H2O <=> L-Gulonate (R02933, EC 3.1.1.17). Catalysed by gluconolactonase: G7047_08645, G7047_08680, G7047_26205.
5,10-Methylenetetrahydrofolate <=> 5-Methyltetrahydrofolate. 5-Methyltetrahydrofolate + NAD+ <=> 5,10-Methylenetetrahydrofolate + NADH + H+ (R07168, EC 1.5.1.54). Catalysed by methylenetetrahydrofolate reductase (NADH): metF (G7047_18735).
L-4-Hydroxyphenylglycine + L-Arginine + L-Serine <=> Nocardicin G. 5 ATP + 3 L-4-Hydroxyphenylglycine + L-Arginine + L-Serine + H2O <=> 5 AMP + 5 Diphosphate + Nocardicin G + L-4-Hydroxyphenylglycyl-L-arginine (R10880). Catalysed by MbtH protein: G7047_02525.
Thiamin monophosphate <=> Thiamine. Thiamin monophosphate + H2O <=> Thiamine + Orthophosphate (R02135, EC 3.1.3.100). Catalysed by ribosome biogenesis GTPase / thiamine phosphate phosphatase: rsgA (G7047_17520).
2-trans,6-trans-Farnesal <=> Farnesoic acid. 2-trans,6-trans-Farnesal + NAD+ + H2O <=> Farnesoic acid + NADH + H+ (R08146, EC 1.2.1.3). Catalysed by aldehyde dehydrogenase (NAD+): G7047_10245, G7047_13095, G7047_23055.
L-Histidine <=> Urocanate. L-Histidine <=> Urocanate + Ammonia (R01168, EC 4.3.1.3). Catalysed by histidine ammonia-lyase: G7047_14460.
Dethiobiotin <=> Biotin. Dethiobiotin + Sulfur donor + 2 S-Adenosyl-L-methionine + 2 e- + 2 H+ <=> Biotin + 2 L-Methionine + 2 5'-Deoxyadenosine (R01078, EC 2.8.1.6). Catalysed by biotin synthase: bioB (G7047_08265).
Nicotinate <=> 6-Hydroxynicotinate. Nicotinate + H2O + 2 Ferricytochrome <=> 6-Hydroxynicotinate + 2 Ferrocytochrome + 2 H+ (R09473, EC 1.17.2.1). Catalysed by nicotinate dehydrogenase subunit A: G7047_00285; nicotinate dehydrogenase subunit B: G7047_00290.
Maleic acid <=> Fumarate (R01087, EC 5.2.1.1). Catalysed by maleate isomerase: G7047_11245, G7047_26520.
L-Threonine <=> 2-Oxobutanoate. L-Threonine <=> 2-Oxobutanoate + Ammonia (R00996, EC 4.3.1.19). Catalysed by threonine dehydratase: G7047_06970, ilvA (G7047_18425), G7047_23985, G7047_27300.
S-Adenosyl-L-homocysteine <=> S-Ribosyl-L-homocysteine. S-Adenosyl-L-homocysteine + H2O <=> S-Ribosyl-L-homocysteine + Adenine (R00194, EC 3.2.2.9). Catalysed by adenosylhomocysteine nucleosidase: G7047_26635.
L-Tryptophan <=> 7-Chloro-L-tryptophan. L-Tryptophan + FADH2 + Cl- + Oxygen + H+ <=> 7-Chloro-L-tryptophan + FAD + 2 H2O (R09570, EC 1.14.19.9). Catalysed by tryptophan 7-halogenase: G7047_26285.
Ammonia <=> L-Glutamine. ATP + L-Glutamate + Ammonia <=> ADP + Orthophosphate + L-Glutamine (R00253, EC 6.3.1.2). Catalysed by glutamine synthetase: glnA (G7047_02255).
Very-long-chain acyl-CoA <=> Very-long-chain alpha-carboxyacyl-CoA. ATP + Very-long-chain acyl-CoA + HCO3- <=> ADP + Orthophosphate + Very-long-chain alpha-carboxyacyl-CoA (R13256, EC 6.4.1.-). Catalysed by acetyl-CoA/propionyl-CoA/long-chain acyl-CoA carboxylase, biotin carboxylase, biotin carboxyl carrier protein: G7047_19920.
(2R)-3-Sulfolactate <=> 3-Sulfopyruvate. (2R)-3-Sulfolactate + NAD+ <=> 3-Sulfopyruvate + NADH + H+ (R07136, EC 1.1.1.37). Catalysed by malate dehydrogenase: G7047_04005.
L-Arginine <=> L-Ornithine + Urea. L-Arginine + H2O <=> L-Ornithine + Urea (R00551, EC 3.5.3.1). Catalysed by arginase: rocF (G7047_21695).
Sedoheptulose 7-phosphate <=> D-glycero-beta-D-manno-Heptose 7-phosphate (R05645, EC 5.3.1.28). Catalysed by D-sedoheptulose 7-phosphate isomerase: G7047_20395.
D-glycero-beta-D-manno-Heptose 1,7-bisphosphate <=> D-glycero-beta-D-manno-Heptose 1-phosphate. D-glycero-beta-D-manno-Heptose 1,7-bisphosphate + H2O <=> D-glycero-beta-D-manno-Heptose 1-phosphate + Orthophosphate (R05647, EC 3.1.3.82). Catalysed by D-glycero-D-manno-heptose 1,7-bisphosphate phosphatase: gmhB.
Propanoyl-CoA <=> Propenoyl-CoA. Electron-transferring flavoprotein + Propanoyl-CoA <=> Reduced electron-transferring flavoprotein + Propenoyl-CoA (R04432, EC 1.3.8.1). Catalysed by butyryl-CoA dehydrogenase: G7047_04715, G7047_27435.
3-Oxopropanoate <=> Acetyl-CoA. 3-Oxopropanoate + CoA + NAD+ <=> Acetyl-CoA + CO2 + NADH + H+ (R00705, EC 1.2.1.18, 1.2.1.27). Catalysed by malonate-semialdehyde dehydrogenase (acetylating) / methylmalonate-semialdehyde dehydrogenase: G7047_09200, G7047_18065, G7047_24450.
3-Oxopropanoate <=> Acetyl-CoA. 3-Oxopropanoate + CoA + NADP+ <=> Acetyl-CoA + CO2 + NADPH + H+ (R00706, EC 1.2.1.18). Catalysed by malonate-semialdehyde dehydrogenase (acetylating) / methylmalonate-semialdehyde dehydrogenase: G7047_09200, G7047_18065, G7047_24450.
Acetoacetate <=> (R)-3-Hydroxybutanoate. (R)-3-Hydroxybutanoate + NAD+ <=> Acetoacetate + NADH + H+ (R01361, EC 1.1.1.30). Catalysed by 3-hydroxybutyrate dehydrogenase: G7047_14765, G7047_24090.
1-Dephospho-KDO2-lipid A <=> 1-PEtN-KDO2-lipid A. Phosphatidylethanolamine + 1-Dephospho-KDO2-lipid A <=> Diacylglycerol + 1-PEtN-KDO2-lipid A (R12202, EC 2.7.8.43). Catalysed by lipid A ethanolaminephosphotransferase: G7047_08170, G7047_25380.
L-Serine <=> Pyruvate. L-Serine <=> Pyruvate + Ammonia (R00220, EC 4.3.1.17, 4.3.1.19). Catalysed by L-serine dehydratase: G7047_24130; threonine dehydratase: G7047_06970, ilvA, G7047_23985, G7047_27300.
